Porphyrin and chlorophyll metabolism in Chlamydomonas reinhardtii
Subsystem of Model Exported from COBRA Toolbox (arendma/COMMIT), a genome-scale metabolic model of Chlamydomonas reinhardtii. It holds 58 reactions and 65 genes.

- Apocytochrome c + Protoheme <-> Cytochrome c in the mitochondria. heme c ligase (mitochondria) (EC 4.4.1.17), encoded by Cre12.g525700.t1.2 or Cre16.g690050.t1.2.
- Chlorophyll a + H2O -> Chlorophyllide a + Phytol in the chloroplast. chlorophyllase (EC 3.1.1.14), encoded by Cre12.g484750.t1.1 or Cre03.g148750.t1.2.
- Chlorophyllide a <-> Magnesium + Pheophorbide a in the chloroplast. chlorophyllide a demetalase, no gene assigned.
- ATP + H2O + Magnesium + Protoporphyrin IX -> ADP + H+ + Magnesium protoporphyrin IX + Phosphate in the chloroplast. Mg-protoporphyrin IX magnesium-lyase (EC 6.6.1.1), encoded by (Cre05.g242000.t1.2 and Cre11.g477625.t1.1 and Cre06.g306300.t1.2) or (Cre05.g242000.t1.2 and Cre07.g325500.t1.1 and Cre06.g306300.t1.2) or (Cre05.g242000.t1.2 and Cre11.g477625.t1.1 and Cre12.g510800.t1.2) or (Cre05.g242000.t1.2 and Cre07.g325500.t1.1 and Cre12.g510800.t1.2).
- S-Adenosyl-L-methionine + Magnesium protoporphyrin IX <-> S-Adenosyl-L-homocysteine + H+ + Magnesium protoporphyrin IX monomethyl ester in the chloroplast. S-adenosyl-L-methionine:Mg-protoporphyrin IX methyltransferase, encoded by Cre12.g498550.t1.1.
- H+ + Magnesium protoporphyrin IX monomethyl ester + NADPH + O2 -> H2O + 13(1)-Hydroxy-magnesium-protoporphyrin IX 13-monomethyl ester + NADP+ in the chloroplast. Mg-protoporphyrin IX monomethyl ester (oxidative) cyclase I, encoded by Cre12.g510050.t1.2 or Cre07.g346050.t1.2 or Cre07.g346050.t2.1.
- 2 H+ + 13(1)-Hydroxy-magnesium-protoporphyrin IX 13-monomethyl ester + NADPH + O2 -> 2 H2O + NADP+ + 13(1)-Oxo-magnesium-protoporphyrin IX 13-monomethyl ester in the chloroplast. Mg-protoporphyrin IX monomethyl ester (oxidative) cyclase II (EC 1.14.13.81), encoded by Cre12.g510050.t1.2 or Cre07.g346050.t1.2 or Cre07.g346050.t2.1.
- NADPH + O2 + 13(1)-Oxo-magnesium-protoporphyrin IX 13-monomethyl ester -> Divinylprotochlorophyllide a + 2 H2O + NADP+ in the chloroplast. Mg-protoporphyrin IX monomethyl ester (oxidative) cyclase III, encoded by Cre12.g510050.t1.2 or Cre07.g346050.t1.2 or Cre07.g346050.t2.1.
- Divinylprotochlorophyllide a + H+ + NADPH <-> NADP+ + Protochlorophyllide a in the chloroplast. divinylprotochlorophyllide vinyl-reductase, encoded by Cre01.g042800.t1.2.
- H+ + NADPH + Protochlorophyllide a + photon (417 to 472 nm, indigo/blue) -> Chlorophyllide a + NADP+ in the chloroplast. protochlorophyllide oxidoreductase (light-dependent, 450 nm), encoded by Cre01.g015350.t1.1.
- Chlorophyllide a + O2 <-> Chlorophyllide b + H2O in the chloroplast. chlorophyllide a oxidase, encoded by Cre01.g043350.t1.2.
- Chlorophyllide b + H+ + NADPH -> 7(1)-Hydroxychlorophyllide a + NADP+ in the chloroplast. 7(1)-hydroxychlorophyllide-a:NADP+ oxidoreductase, encoded by Cre12.g517700.t1.2 or Cre14.g608800.t1.2.
- Divinyl chlorophyllide a + H+ + NADPH <-> Chlorophyllide a + NADP+ in the chloroplast. divinyl chlorophyllide vinyl-reductase (EC 1.3.1.75), encoded by Cre01.g042800.t1.2.
- H+ + NADPH + Protochlorophyllide a + photon (608 to 666 nm, orange/red) -> Chlorophyllide a + NADP+ in the chloroplast. protochlorophyllide oxidoreductase (light-dependent, 648 nm), encoded by Cre01.g015350.t1.1.
- 2 ATP + Reduced ferredoxin + 2 H2O + Protochlorophyllide a -> 2 ADP + Chlorophyllide a + Oxidized ferredoxin + 2 H+ + 2 Phosphate in the chloroplast. protochlorophyllide reductase (light-independent), encoded by Cre03.g193950.t1.2 and chlB and chlL and chlN.
- Divinylprotochlorophyllide a + H+ + NADPH + photon (417 to 472 nm, indigo/blue) -> Divinyl chlorophyllide a + NADP+ in the chloroplast. divinylprotochlorophyllide oxidoreductase (light-dependent, 450 nm), encoded by Cre01.g015350.t1.1.
- Divinylprotochlorophyllide a + H+ + NADPH + photon (608 to 666 nm, orange/red) -> Divinyl chlorophyllide a + NADP+ in the chloroplast. divinylprotochlorophyllide oxidoreductase (light-dependent, 648 nm), encoded by Cre01.g015350.t1.1.
- 3 H+ + Pheophorbide a <-> methyl formate + Pyropheophorbide a in the chloroplast. pheophorbide demethoxycarbonylase, no gene assigned.
- CTP + Phytol -> CDP + 2 H+ + Phytyl phosphate in the chloroplast. Phytol kinase, encoded by Cre09.g396250.t1.2 or Cre06.g262450.t1.1.
- Chlorophyllide a + Geranylgeranyl diphosphate -> geranylgeranyl-Chlorophyllide a + H+ + Diphosphate in the thylakoid Lumen. chlorophyll a synthase (geranylgeranyl) (EC 2.5.1, 2.5.1.62), encoded by Cre06.g294750.t1.2.
- geranylgeranyl-Chlorophyllide a + 3 H+ + 3 NADPH -> Chlorophyll a + 3 NADP+ in the thylakoid Lumen. geranylgeranyl-chlorophyllide a reductase (EC 1.3.1.83), encoded by Cre01.g050950.t1.2.
- Chlorophyll a + H+ <-> Magnesium + Pheophytin a in the thylakoid Lumen. chlorophyll a demetalase, encoded by PSBW.
- Chlorophyll a <-> Chlorophyll a' in the thylakoid Lumen. chlorophyll a epimerase, encoded by Cre10.g420350.t1.2 and Cre12.g486300.t1.2 and Cre12.g560950.t1.2 and Cre17.g724300.t1.2 and Cre02.g082500.t1.1 and Cre03.g165100.t1.2 and Cre09.g412100.t1.2 and Cre05.g238332.t1.1.
- Chlorophyllide a + Phytyl diphosphate -> Chlorophyll a + H+ + Diphosphate in the thylakoid Lumen. chlorophyll a synthase (phytyl) (EC 2.5.1.62), encoded by Cre06.g294750.t1.2.
- Chlorophyllide b + Geranylgeranyl diphosphate -> geranylgeranyl-Chlorophyllide b + H+ + Diphosphate in the thylakoid Lumen. chlorophyll b synthase (geranylgeranyl), encoded by Cre06.g294750.t1.2.
- geranylgeranyl-Chlorophyllide b + 3 H+ + 3 NADPH -> Chlorophyll b + 3 NADP+ in the thylakoid Lumen. geranylgeranyl-chlorophyllide b reductase, encoded by Cre01.g050950.t1.2.
- Chlorophyllide b + Phytyl diphosphate -> Chlorophyll b + H+ + Diphosphate in the thylakoid Lumen. chlorophyll b synthase (phytyl) (EC 2.5.1.62), encoded by Cre06.g294750.t1.2.
- trans,trans-Farnesyl diphosphate + H2O + Protoheme -> H+ + Heme O + Diphosphate in the mitochondria. heme o synthase (mitochondria) (EC 2.5.1.-), encoded by Cre12.g516350.t1.2.
- H2O + Heme O -> 5 H+ + Heme A in the mitochondria. heme a synthase (mitochondria) (EC 1.3), encoded by Cre02.g082700.t1.2.
- 3 H+ + 3 NADPH + 3 O2 + Protoheme -> Biliverdin + Carbon monoxide + Fe2+ + 3 H2O + 3 NADP+ in the cytosol. heme oxygenase (EC 1.14.99.3), encoded by Cre11.g467753.t1.1.
- Coproporphyrinogen I + NADP+ <-> Coproporphyrin I + 5 H+ + NADPH in the chloroplast. coproporphyrinogen I oxidase, no gene assigned.
- Coproporphyrinogen III + 6 NADP+ <-> Coproporphyrin III + 6 NADPH in the chloroplast. coproporphyrinogen III oxidase, no gene assigned.
- L-Glutamate 1-semialdehyde <-> 5-Amino-4-oxopentanoate + H+ in the chloroplast. glutamate-1-semialdehyde aminotransferase (EC 5.4.3.8), encoded by Cre03.g158000.t1.2.
- 2 5-Amino-4-oxopentanoate + H+ -> 2 H2O + Porphobilinogen in the chloroplast. porphobilinogen synthase (EC 4.2.1.24), encoded by Cre02.g091050.t1.2.
- H2O + 4 Porphobilinogen <-> Hydroxymethylbilane + 4 Ammonium in the chloroplast. porphobilinogen deaminase (EC 2.5.1.61, 4.3.1.8), encoded by Cre16.g663900.t1.2 or Cre02.g113850.t1.1.
- Hydroxymethylbilane -> H2O + Uroporphyrinogen I in the chloroplast. uroporphyrinogen I synthase, no gene assigned.
- NADPH + Uroporphyrinogen I <-> 7 H+ + NADP+ + Uroporphyrin I in the chloroplast. uroporphyrinogen I reductase, no gene assigned.
- 4 H+ + Uroporphyrinogen I -> 4 CO2 + Coproporphyrinogen I in the chloroplast. uroporphyrinogen decarboxylase (uroporphyrinogen I) (EC 4.1.1.37), encoded by Cre11.g467700.t1.1 or Cre02.g073700.t1.2 or Cre02.g073700.t2.1 or Cre02.g076300.t1.1.
- Hydroxymethylbilane -> H2O + Uroporphyrinogen III in the chloroplast. uroporphyrinogen III synthase (EC 4.2.1.75), encoded by Cre09.g409100.t1.2.
- NADP+ + Uroporphyrinogen III <-> 5 H+ + NADPH + Uroporphyrin III in the chloroplast. uroporphyrinogen III oxidase, no gene assigned.
- 2 S-Adenosyl-L-methionine + Uroporphyrinogen III -> 2 S-Adenosyl-L-homocysteine + dihydrosirohydrochlorin + 2 H+ in the chloroplast. uroporphyrinogen methyltransferase (EC 2.1.1.107), encoded by Cre09.g396401.t1.1 or Cre12.g538650.t1.1.
- dihydrosirohydrochlorin + H+ + NADP+ <-> NADPH + Sirohydrochlorin in the chloroplast. precorrin 2 dehydrogenase, no gene assigned.
- Fe2+ + Sirohydrochlorin -> Siroheme in the chloroplast. sirohydrochlorin ferrochelatase (EC 4.99.1.4), encoded by Cre04.g214100.t1.2.
- 4 H+ + Uroporphyrinogen III -> 4 CO2 + Coproporphyrinogen III in the chloroplast. uroporphyrinogen decarboxylase (uroporphyrinogen III) (EC 4.1.1.37), encoded by Cre11.g467700.t1.1 or Cre02.g073700.t1.2 or Cre02.g073700.t2.1 or Cre02.g076300.t1.1.
- Coproporphyrinogen III + 2 H+ + 2 O2 -> 2 CO2 + 2 Hydrogen peroxide + Protoporphyrinogen IX in the chloroplast. coproporphyrinogen III oxidase (O2 required) (EC 1.3.3.3), encoded by Cre02.g085450.t1.2 or Cre02.g092600.t1.2.
- 3 O2 + Protoporphyrinogen IX -> 3 Hydrogen peroxide + Protoporphyrin IX in the chloroplast. protoporphyrinogen IX oxidase (EC 1.3.3.4), encoded by Cre09.g396300.t1.2.
- Fe2+ + Protoporphyrin IX -> Protoheme in the chloroplast. ferrochelatase (EC 4.99.1.1), encoded by Cre07.g339750.t1.2 or Cre07.g339750.t2.1.
- Apocytochrome c + Protoheme <-> Cytochrome c in the chloroplast. heme c ligase (chloroplast) (EC 4.4.1.17), encoded by Cre12.g525700.t1.2 or Cre16.g690050.t1.2.
- 3 H+ + 3 NADPH + 3 O2 + Protoheme -> Biliverdin + Carbon monoxide + Fe2+ + 3 H2O + 3 NADP+ in the chloroplast. heme oxygenase, chloroplast, encoded by Cre10.g423500.t1.2.
- Biliverdin + H+ + NADPH -> Bilirubin + NADP+ in the chloroplast. biliverdin reductase (nad(p)h) (EC 1.3.1.24), encoded by Cre06.g300700.t1.1.
- Biliverdin + 2 Reduced ferredoxin -> 2 Oxidized ferredoxin + (2R,3Z)-phycocyanobilin in the chloroplast. (3Z)-phycocyanobilin:ferredoxin oxidoreductase, encoded by Cre13.g587100.t1.2.
- 4 Fe2+ + 4 H+ + O2 -> 4 Fe3+ + 2 H2O in the chloroplast. ferroxidase (EC 1.16.3.1), encoded by Cre12.g531200.t1.1 or Cre09.g393150.t1.2.
- Apoferritin + Fe3+ -> Transferrin[Fe(III)]2 in the chloroplast. apoferritin Fe3-loading reaction (spontaneous), encoded by Cre13.g574500.t1.1 and Cre09.g387800.t1.2.
- H+ + NADH + Transferrin[Fe(III)]2 <-> NAD+ + Transferrin[Fe(II)]2 in the chloroplast. transferrin[Fe(II)]2:NAD+ oxidoreductase (EC 1.16.1.2), encoded by Cre04.g227400.t1.2.
- Transferrin[Fe(II)]2 -> Apotransferrin + Fe2+ in the chloroplast. release of Fe(II) from transferrin, encoded by Cre13.g574500.t1.1 and Cre09.g387800.t1.2.
- 2 S-Adenosyl-L-methionine + Coproporphyrinogen III -> 2 CO2 + 2 5'-Deoxyadenosine + 2 L-Methionine + Protoporphyrinogen IX in the chloroplast. coproporphyrinogen-III:S-adenosyl-L-methionine oxidoreductase(decarboxylating), encoded by Cre03.g171461.t1.1.
- L-Glutamyl-tRNA(Glu) + 2 H+ + NADPH -> L-Glutamate 1-semialdehyde + NADP+ + tRNA(Glu) in the chloroplast. glutamyl-tRNA reductase (EC 1.2.1.70), encoded by Cre07.g342150.t1.2.
- ATP + L-Glutamate + tRNA(Glu) -> AMP + L-Glutamyl-tRNA(Glu) + H+ + Diphosphate in the chloroplast. glutamyl-tRNA synthetase (EC 6.1.1, 6.1.1.17, 6.1.1.24), no gene assigned.

Genes: PSBW, Cre10.g420350.t1.2, Cre12.g486300.t1.2, Cre12.g560950.t1.2, Cre17.g724300.t1.2, Cre02.g082500.t1.1, Cre03.g165100.t1.2, Cre09.g412100.t1.2, Cre05.g238332.t1.1, Cre01.g043350.t1.2, Cre01.g042800.t1.2, Cre03.g158000.t1.2, Cre12.g525700.t1.2, Cre16.g690050.t1.2, Cre12.g498550.t1.1, Cre16.g663900.t1.2, Cre02.g113850.t1.1, Cre04.g227400.t1.2, Cre13.g574500.t1.1, Cre09.g387800.t1.2, Cre06.g300700.t1.1, Cre12.g484750.t1.1, Cre03.g148750.t1.2, Cre06.g294750.t1.2, Cre02.g085450.t1.2, Cre02.g092600.t1.2, Cre01.g015350.t1.1, Cre07.g339750.t1.2, Cre07.g339750.t2.1, Cre12.g531200.t1.1, Cre09.g393150.t1.2, Cre01.g050950.t1.2, Cre07.g342150.t1.2, Cre02.g082700.t1.2, Cre12.g516350.t1.2, Cre11.g467753.t1.1, Cre12.g510050.t1.2, Cre07.g346050.t1.2, Cre07.g346050.t2.1, Cre05.g242000.t1.2, Cre11.g477625.t1.1, Cre06.g306300.t1.2, Cre07.g325500.t1.1, Cre12.g510800.t1.2, Cre03.g193950.t1.2, chlB, chlL, chlN, Cre02.g091050.t1.2, Cre09.g396300.t1.2, Cre04.g214100.t1.2, Cre09.g396401.t1.1, Cre12.g538650.t1.1, Cre09.g409100.t1.2, Cre11.g467700.t1.1, Cre02.g073700.t1.2, Cre02.g073700.t2.1, Cre02.g076300.t1.1, Cre12.g517700.t1.2, Cre14.g608800.t1.2, Cre03.g171461.t1.1, Cre09.g396250.t1.2, Cre06.g262450.t1.1, Cre10.g423500.t1.2, Cre13.g587100.t1.2